698955.3 (emmamglass/bacterialvaginosis_interactions), a genome-scale metabolic model of Gardnerella vaginalis 55152: subsystems with one or two reactions
The model file names no subsystems; reactions are grouped by the subsystem or pathway that their identifiers have in BiGG, VMH, KEGG or MetaCyc, so a group may be only a fragment of its pathway.
The model names genes by KEGG entries, such as gph:GEMMAAP_04015. These are probably homologs, not this organism's own genes.

1. S-Methyl-5'-Thioadenosine Amidohydrolase, EC 3.5.4.31
   5-Methylthioadenosine + H2O + H+ <=> 5'-Deoxy-5'-methylthioinosine + NH3  (cytosol)
   Genes: gph:GEMMAAP_04015
Subsystem: S-methyl-5'-thioadenosine degradation III

1. Carbonic acid hydro-lyase, EC 4.2.1.1
   H2CO3 + H+ <=> CO2 + H2O  (cytosol)
   Genes: cyp:PCC8801_0975 or gvh:HMPREF9231_0030
Subsystem: cyanate degradation

1. 3-Ketolactose Hydrolase, EC 3.2.1.23
   3-Ketolactose + H2O <=> 3-Keto-beta-D-galactose + beta-D-Glucose  (cytosol)
   Genes: gvg:HMPREF0421_20100 or lrs:PX52LOC_03356 or alus:STSP2_02529 or tit:Thit_0052
Subsystem: lactose degradation II

1. N-Acetyl-D-galactosaminyl-(N-acetylneuraminyl)-D-galactosyl-D- glucosylceramide N-acetylhexosaminohydrolase, EC 3.2.1.52
   GM2 + H2O <=> N-Acetyl-beta-D-galactosamine + GM3  (cytosol)
   Genes: vig:BKP57_05100 or acel:acsn021_26320 or gdj:Gdia_1396 or acto:C3V41_11165
Subsystem: Glycosphingolipid biosynthesis - ganglio series

1. ALAR, EC 5.1.1.1
   L-Alanine <=> D-Alanine  (cytosol)
   Genes: coa:DR71_1499 or rrs:RoseRS_2559 or gvg:HMPREF0421_20911
2. ALAALAr, EC 6.3.2.4
   2 D-Alanine + ATP => Ala-Ala + ADP + Phosphate + H+  (cytosol)
   Genes: gvg:HMPREF0421_20313
Subsystem: D-Alanine metabolism

1. (R)-Prunasin beta-D-glucohydrolase, EC 3.2.1.118
   H2O + (R)-Prunasin <=> Mandelonitrile + ALPHA-D-GLUCOSE  (cytosol)
   Genes: noa:BKM31_32915 or now:GBF35_11770
2. amygdalin beta-glucosidase, EC 3.2.1.117
   (R)-Prunasin + ALPHA-D-GLUCOSE <=> (R)-Amygdalin + H2O  (cytosol)
   Genes: noa:BKM31_32915 or now:GBF35_11770
Subsystem: Cyanoamino acid metabolism

1. Beta-D-Glucosyl-2-Coumarinate Glucohydrolase, EC 3.2.1.21
   beta-D-Glucosyl-2-coumarinate + H2O <=> 2-Coumarinate + beta-D-Glucose  (cytosol)
   Genes: noa:BKM31_32915 or now:GBF35_11770
Subsystem: Phenylpropanoid biosynthesis

1. Adenylyl-Molybdopterin:Molybdate Molybdate Transferase (Amp-Forming), EC 2.10.1.1
   Molybdate + 5'-O-{[({[(5aR,8R,9aR)-2-amino-4-oxo-6-sulfanyl-7-sulfido-3,5,5a,8,9a,10-hexahydro-4H-pyrano[3,2-g]pteridin-8-yl]methoxy}phosphinato)oxy]phosphinato}adenosine + H+ <=> Mo-molybdopterin + H2O + AMP  (cytosol)
   Genes: aai:AARI_04680 or iva:Isova_2221 or lxl:KDY119_02433
Subsystem: molybdenum cofactor biosynthesis

1. 1-deoxy-1-imino-D-erythrose 4-phosphate synthase, EC 2.2.1.1
   ribose-5-phosphate + Aminofructose 6-phosphate <=> Iminoerythrose 4-phosphate + Sedoheptulose7-phosphate  (cytosol)
   Genes: gva:HMPREF0424_0902 or apv:Apar_0129
Subsystem: Biosynthesis of ansamycins

1. rxn07573, EC 1.1.1.-
   3-Oxostearoyl-CoA + NADPH + H+ <=> 3-Hydroxystearoyl-CoA + NADP  (cytosol)
   Genes: gvh:HMPREF9231_0565 or dwd:DSCW_59060
Subsystem: Biosynthesis of unsaturated fatty acids

1. carbon-monoxide,water:ferredoxin oxidoreductase, EC 1.2.7.4
   Reducedferredoxin + CO2 + 3 H+ <=> CO + Oxidizedferredoxin + H2O  (cytosol)
   Genes: cthm:CFE_0172
2. Fructose-Bisphosphate Aldolase, Putative, EC 4.1.2.13
   Glycerone-phosphate + Glyceraldehyde3-phosphate <=> D-fructose-1,6-bisphosphate  (cytosol)
   Genes: gvg:HMPREF0421_20056
Subsystem: Methane metabolism

1. 1D-myo-Inositol 1-phosphate phosphohydrolase, EC 3.1.3.25
   Inositol 1-phosphate + H2O => L-Inositol + Phosphate  (cytosol)
   Genes: gvg:HMPREF0421_20796
2. 1D-myo-Inositol 4-phosphate phosphohydrolase, EC 3.1.3.25
   Inositol 4-phosphate + H2O => Phosphate + L-Inositol  (cytosol)
   Genes: gvg:HMPREF0421_20796
Subsystem: Inositol phosphate metabolism

1. 4-Hydroxybutanoate:NAD+ oxidoreductase, EC 1.1.1.61, 1.2.1.16
   4-Oxobutanoate + NADH + H+ <=> 4-Hydroxybutanoate + NAD  (cytosol)
   Genes: gvh:HMPREF9231_0570
2. butanal dehydrogenase, EC 1.2.1.10, 1.2.1.57, 1.2.1.87
   Butanal + NAD + CoA <=> NADH + H+ + Butyryl-CoA  (cytosol)
   Genes: gvh:HMPREF9231_0240
Subsystem: Butanoate metabolism

1. Biotin:CoA ligase (AMP-forming), EC 6.2.1.11, 6.3.4.10, 6.3.4.11
   BIOT + ATP => Biotinyl-5-AMP + PPi  (cytosol)
   Genes: dga:DEGR_01000 or gvg:HMPREF0421_20364
2. Biotinyl-5'-AMP:apo-[carboxylase] ligase (AMP-forming), EC 6.3.4.10, 6.3.4.11, 6.3.4.15
   Apo-[carboxylase] + Biotinyl-5-AMP <=> Holo-[carboxylase] + AMP + 2 H+  (cytosol)
   Genes: dga:DEGR_01000 or gvg:HMPREF0421_20364
Subsystem: Biotin metabolism

1. Estrone 3-sulfate sulfohydrolase, EC 3.1.6.1, 3.1.6.2
   Estrone 3-sulfate + H2O => Estrone + Sulfate + H+  (cytosol)
   Genes: vir:X953_15095
Subsystem: Steroid hormone biosynthesis

1. Acrylamidase, EC 3.5.1.4
   Acrylamide + H2O => Acrylate + NH3  (cytosol)
   Genes: vei:Veis_0353 or lagg:B0E33_10030
Subsystem: Styrene degradation

1. Indole Acetamide Hydrolase, EC 3.5.1.4
   Indole-3-acetamide + H2O => Indoleacetate + NH3  (cytosol)
   Genes: vei:Veis_0353 or lagg:B0E33_10030
2. Acetyl-CoA:aralkylamine N-acetyltransferase, EC 2.3.1.87
   Serotonin + Acetyl-CoA => N-Acetylserotonin + CoA + H+  (cytosol)
   Genes: sff:FOB90_08355
Subsystem: Tryptophan metabolism

1. Reduced Ferredoxin:Acetylene Oxidoreductase (Atp-Hydrolysing), EC 1.18.6.1
   Ethyne + H2O + ATP + H+ + Reducedferredoxin <=> Ethylene + ADP + Phosphate + Oxidizedferredoxin  (cytosol)
   Genes: cyp:PCC8801_1785
2. cis-3-Chloro-2-propene-1-ol:NAD+ oxidoreductase, EC 1.1.1.1
   cis-3-Chloro-2-propene-1-ol + NAD <=> cis-3-Chloroallyl aldehyde + NADH + H+  (cytosol)
   Genes: gvg:HMPREF0421_20841 or gvh:HMPREF9231_0240
Subsystem: Chloroalkane and chloroalkene degradation

1. Acetyl-Coa C-Acyltransferase, Putative / 3-Ketoacyl-Coa Thiolase, Putative, EC 2.3.1.9
   2 Acetyl-CoA <=> Acetoacetyl-CoA + CoA  (cytosol)
   Genes: gvg:HMPREF0421_21107
2. primary_alcohol:NAD+ oxidoreductase, EC 1.1.1.1, 1.1.1.71
   1-Alcohol + NAD <=> NADH + H+ + RCHO  (cytosol)
   Genes: gvg:HMPREF0421_20841 or gvh:HMPREF9231_0240
Subsystem: Fatty Acid Degradation

1. Acetyl-Coa C-Acyltransferase, Putative / 3-Ketoacyl-Coa Thiolase, Putative, EC 2.3.1.16, 2.3.1.9
   Butyryl-CoA + Acetyl-CoA <=> 3-Oxohexanoyl-CoA + CoA  (cytosol)
   Genes: gvg:HMPREF0421_21107
Subsystem: Fatty acid elongation

1. Glu-Trna(Gln):L-Glutamine Amido-Ligase(Adp-Forming), EC 6.3.5.7
   Glu-tRNA(Gln) + H2O + ATP + L-Glutamine <=> Gln-tRNA(Gln) + ADP + Phosphate + L-Glutamate + H+  (cytosol)
   Genes: gvg:HMPREF0421_20064 or gvg:HMPREF0421_20063 or nac:AQV86_03005 or gvg:HMPREF0421_20065
2. Asp-tRNA(Asn):L-glutamine amido-ligase (ADP-forming), EC 6.3.5.6
   Asn-tRNA(Asn) + ADP + Phosphate + L-Glutamate + 2 H+ <=> Asp-tRNA(Asn) + H2O + ATP + L-Glutamine  (cytosol)
   Genes: gvg:HMPREF0421_20064 or gvg:HMPREF0421_20063 or nac:AQV86_03005 or gvg:HMPREF0421_20065
Subsystem: Aminoacyl-tRNA biosynthesis

1. alkanesulfonate, reduced-FMN:oxygen oxidoreductase, EC 1.14.14.5
   Alkanesulfonate + FMNH2 + O2 <=> Sulfite + RCHO + H2O + FMN  (cytosol)
   Genes: pam:PANA_1376
Subsystem: Sulfur metabolism

1. 4-isopropenyl-7-methyloxepan-2-one lactonohydrolase, EC 3.1.1.83
   (4S,7R)-4-Isopropenyl-7-methyl-2-oxo-oxepanone + H2O => (3S)-6-Hydroxy-3-isopropenyl-heptanoate + H+  (cytosol)
   Genes: lmoi:VV02_08280
Subsystem: Limonene and pinene degradation

1. epsilon-Caprolactone lactonohydrolase, EC 3.1.1.-, 3.1.1.17
   2-Oxepanone + H2O => 6-Hydroxyhexanoate + H+  (cytosol)
   Genes: lmoi:VV02_08280
Subsystem: Caprolactam degradation

1. rxn07486, EC 2.7.1.69
   L-Ascorbate + Protein N-pros-phosphohistidine <=> L-Ascorbate 6-phosphate + Protein histidine  (cytosol)
   Genes: gvh:HMPREF9231_0676
Subsystem: Ascorbate and aldarate metabolism

1. Hydroxymethylglutaryl Coa Synthase, Mitochondrial, EC 2.3.3.10, 4.1.3.5
   H2O + Acetyl-CoA + Acetoacetyl-CoA => HMG-CoA + CoA + H+  (cytosol)
   Genes: gvg:HMPREF0421_21109
Subsystem: Synthesis and degradation of ketone bodies

1. FMN reductase, EC 1.5.1.-, 1.5.1.29, 1.5.1.38
   NADPH + FMN + H+ <=> NADP + FMNH2  (cytosol)
   Genes: gvg:HMPREF0421_20229
Subsystem: Butirosin and neomycin biosynthesis

1. D-Ribose Pyranase, EC 5.-.-.-, 5.4.99.-, 5.4.99.62
   Ribose <=> beta-D-Ribofuranose  (cytosol)
   Genes: gvg:HMPREF0421_20201
Subsystem: ribose phosphorylation

1. O3-Acetyl-L-serine acetate-lyase (adding hydrogen sulfide), EC 2.5.1.47
   O-Acetyl-L-serine + Selenide <=> Selenocysteine + Acetate  (cytosol)
   Genes: pfla:Pflav_073950 or gvg:HMPREF0421_21031
Subsystem: superpathway of seleno-compound metabolism

1. Chloroacetic acid halidohydrolase, EC 3.8.1.2, 3.8.1.3
   Chloroacetic acid + H2O <=> H+ + Cl- + Glycolate  (cytosol)
   Genes: gvg:HMPREF0421_20683
Subsystem: Chlorocyclohexane and chlorobenzene degradation

1. Alcohol:Nad+ Oxidoreductase, EC 1.1.1.1
   (2-Naphthyl)methanol + NAD <=> 2-Naphthaldehyde + NADH + H+  (cytosol)
   Genes: gvg:HMPREF0421_20841 or gvh:HMPREF9231_0240
2. 1-Hydroxymethylnaphthalene:Nad+ Oxidoreductase, EC 1.1.1.1
   1-Naphthalenemethanol + NAD <=> 1-Naphthaldehyde + NADH + H+  (cytosol)
   Genes: gvg:HMPREF0421_20841 or gvh:HMPREF9231_0240
Subsystem: Naphthalene degradation

1. Retinol Dehydrogenase, EC 1.1.1.1, 1.1.1.105
   Retinol + NAD <=> Retinal + NADH + H+  (cytosol)
   Genes: gvg:HMPREF0421_20841
Subsystem: Retinol metabolism

1. (2S)-2-Amino-4-Deoxychorismate:L-Glutamate Aminotransferase, EC 2.6.1.86
   L-Glutamine + Chorismate <=> 2-amino-2-deoxyisochorismic acid + L-Glutamate  (cytosol)
   Genes: mste:MSTE_00260
Subsystem: phenazine-1-carboxylate biosynthesis

1. Udp-N-Acetyl-D-Glucosamine:Undecaprenyl-Phosphate N-Acetyl-D-Glucosamine Phosphotransferase, EC 2.7.8.33
   UDP-N-acetylglucosamine + Undecaprenylphosphate <=> Undecaprenyl diphospho N-acetyl-glucosamine + UMP  (cytosol)
   Genes: gvg:HMPREF0421_20944
Subsystem: enterobacterial common antigen biosynthesis

1. Phosphoenolpyruvate:glycerone phosphotransferase, EC 2.7.1.121
   Glycerone + Phosphoenolpyruvate => Pyruvate + Glycerone-phosphate  (cytosol)
   Genes: labt:FIU93_29430
Subsystem: glycerol degradation V

1. 5-Amino-2-oxopentanoate:2-oxoglutarate aminotransferase, EC 2.6.1.9
   imidazole acetol-phosphate + L-Glutamate <=> L-histidinol-phosphate + 2-Oxoglutarate  (cytosol)
   Genes: gvh:HMPREF9231_0222
Subsystem: Histidine metabolism

1. Cytosol Aminopeptidase, EC 3.4.11.1, 3.4.11.2, 3.4.11.23
   R-S-Cysteinylglycine + H2O <=> R-S-Alanine + Glycine  (cytosol)
   Genes: gvh:HMPREF9231_0348
2. L-cysteinylglycine dipeptidase, EC 3.4.11.1, 3.4.11.2, 3.4.11.23
   Cys-Gly + H2O <=> Glycine + L-Cysteine  (cytosol)
   Genes: gvh:HMPREF9231_0348
Subsystem: Glutathione metabolism

1. rxn42436_c, EC 2.6.1.77
   Hypotaurine + Pyruvate <=> 2-sulfinoacetaldehyde + L-Alanine  (cytosol)
2. rxn44232_c
   H2O + 2-sulfinoacetaldehyde <=> Acetaldehyde + Sulfite  (cytosol)
Subsystem: hypotaurine degradation

1. rxn42091_c
   L-Lysine + 2 N5-formyl-N5-hydroxy-L-ornithine + 11 ATP + L-Glutamate + L-Arginine + 2 L-Serine + L-Tyrosine + 2 L-Threonine + L-2,4-Diaminobutyrate <=> ferribactin + H2O + 11 PPi + 11 AMP + 22 H+  (cytosol)
2. RXN-11126
   2 N5-formyl-N5-hydroxy-L-ornithine + L-Glutamate + L-Lysine + L-Arginine + 2 L-Serine + L-Tyrosine + 2 L-Threonine + L-2,4-Diaminobutyrate <=> ferribactin + 12 H2O  (cytosol)
Subsystem: pyoverdine I biosynthesis

1. Acyl-Coa:Sn-Glycerol-3-Phosphate 1-O-Acyltransferase, EC 2.3.1.15
   strcoa + Glycerol-3-phosphate <=> 1-octadecanoyl-sn-glycerol 3-phosphate + CoA  (cytosol)
Subsystem: superpathway of phospholipid biosynthesis I (bacteria)

1. Anthranilate Hydroxylase, EC 1.14.12.1
   NADH-P-OR-NOP + O2 + 3 H+ + Anthranilate <=> Catechol + NAD(P)+ + CO2 + NH3  (cytosol)
Subsystem: indole-3-acetate degradation

1. SULFITE-REDUCTASE-FERREDOXIN-RXN, EC 1.8.7.1
   6 Oxidized-ferredoxins + 3 H2O + H2S <=> 6 Reduced-ferredoxins + 6 H+ + Sulfite  (cytosol)
Subsystem: assimilatory sulfate reduction II

1. 4,4'-Diapophytoene:Fad Oxidoreductase, EC 1.3.8.o
   4,4'-Diaponeurosporene + 3 FADH2 => Dehydrosqualene + 3 FAD  (cytosol)
2. 4,4'-Diapophytoene:Fad Oxidoreductase, EC 1.3.8.2
   Dehydrosqualene => 4,4'-Diaponeurosporene + 6 H+  (cytosol)
Subsystem: Carotenoid biosynthesis

1. rxn41427_c, EC 2.8.1.m
   3 H+ + H2S + L-Aspartate4-semialdehyde + 2 Reduced-ferredoxins <=> H2O + Homocysteine + 2 Oxidized-ferredoxins  (cytosol)
Subsystem: L-methionine biosynthesis IV (archaea)

1. rxn45744_c
   (2S)-2,3-bis{[(3R,7R,11R)-3,7,11,15-tetramethylhexadecyl]oxy}propyl phosphate + 16 Oxidized-ferredoxins <=> 2,3-Bis-O-(geranylgeranyl)glycerol 1-phosphate + 16 H+ + 16 Reduced-ferredoxins  (cytosol)
2. rxn46348_c, EC 1.3.1.101
   8 NAD(P)+ + (2S)-2,3-bis{[(3R,7R,11R)-3,7,11,15-tetramethylhexadecyl]oxy}propyl phosphate <=> 8 H+ + 2,3-Bis-O-(geranylgeranyl)glycerol 1-phosphate + 8 NADH-P-OR-NOP  (cytosol)
Subsystem: archaetidylserine and archaetidylethanolamine biosynthesis

1. rxn46555_c
   3 H2O + Cellotetraose <=> 4 D-Glucose  (cytosol)
Subsystem: cellulose degradation I (cellulosome)

1. squalene synthase, EC 2.5.1.21
   2 Farnesyldiphosphate + NADH-P-OR-NOP <=> Supraene + 2 PPi + H+ + NAD(P)+  (cytosol)
Subsystem: superpathway of ergosterol biosynthesis I

1. Udp-N-Acetyl-D-Mannosamine:N-Acetyl-Beta-D-Glucosaminyldiphosphoundecaprenol Beta-1,4-N-Acetylmannosaminyltransferase, EC 2.4.1.187
   Undecaprenyl diphospho N-acetyl-glucosamine + UDP-N-acetyl-D-mannosamine <=> N-Acetyl-beta-D-mannosaminyl-1,4-N-acetyl-D- glucosaminyldiphosphoundecaprenol + UDP  (cytosol)
Subsystem: poly(ribitol phosphate) wall teichoic acid biosynthesis I (B. subtilis)

1. rxn11510, EC 2.7.1.-, 2.7.1.218
   ATP + fructoselysine <=> Fructoselysine 6-phosphate + ADP + H+  (cytosol)
Subsystem: fructoselysine and psicoselysine degradation

1. RXN-9458.ce
   2 Fe2+ [extracellular] <=> 2 Fe2+ [cytosol]
Subsystem: iron reduction and absorption

1. bifurcating [FeFe] hydrogenase, EC 1.12.1.4
   NAD + 2 H2 + 2 Oxidized-ferredoxins <=> NADH + 3 H+ + 2 Reduced-ferredoxins  (cytosol)
Subsystem: hydrogen production I